Flagellar assembly - Capnocytophaga sp. ARDL2
KEGG pathway capa02040
Organism: Capnocytophaga sp. ARDL2 (Prokaryotes > Bacteria > Bacteroidota > Capnocytophaga)
Genes are placed on KEGG's reference pathway by orthology. The organism may not use every step.
Only part of this genome's gene assignments is listed here.
Class: Cellular Processes > Cell motility

Genes
* rpoN (AB4865_09885): RNA polymerase sigma-54 factor [K03092]
